# Cardiolipin Biosynthesis CL(a-13:0/a-15:0/i-21:0/i-17:0) (SMP0044246, PW045150)

Organism: Homo sapiens
Category: Disease

## Description
Cardiolipin (CL) is an important component of the inner mitochondrial membrane where it constitutes about 20% of the total lipid composition. It is essential for the optimal function of numerous enzymes that are involved in mitochondrial energy metabolism. (Wikipedia) Cardiolipin biosynthesis occurs mainly in the mitochondria, but there also exists an alternative synthesis route for CDP-diacylglycerol that takes place in the endoplasmic reticulum. This second route may supplement this pathway. All membrane-localized enzymes are coloured dark green in the image. First, dihydroxyacetone phosphate (or glycerone phosphate) from glycolysis is used by the cytosolic enzyme glycerol-3-phosphate dehydrogenase [NAD(+)] to synthesize sn-glycerol 3-phosphate. Second, the mitochondrial outer membrane enzyme glycerol-3-phosphate acyltransferase esterifies an acyl-group to the sn-1 position of sn-glycerol 3-phosphate to form 1-acyl-sn-glycerol 3-phosphate (lysophosphatidic acid or LPA). Third, the enzyme 1-acyl-sn-glycerol-3-phosphate acyltransferase converts LPA into phosphatidic acid (PA or 1,2-diacyl-sn-glycerol 3-phosphate) by esterifying an acyl-group to the sn-2 position of the glycerol backbone. PA is then transferred to the inner mitochondrial membrane to continue cardiolipin synthesis. Fourth, magnesium-dependent phosphatidate cytidylyltransferase catalyzes the conversion of PA into CDP-diacylglycerol. Fifth, CDP-diacylglycerol--glycerol-3-phosphate 3-phosphatidyltransferase synthesizes phosphatidylglycerophosphate (PGP). Sixth, phosphatidylglycerophosphatase and protein-tyrosine phosphatase dephosphorylates PGP to form phosphatidylglycerol (PG). Last, cardiolipin synthase catalyzes the synthesis of cardiolipin by transferring a phosphatidyl group from a second CDP-diacylglycerol to PG. It requires a divalent metal cation cofactor. Newly synthesized cardiolipins undergo remodeling, a process carried out by the enzyme tafazzin. A mutated tafazzin gene disrupts this post-synthetic remodeling and causes Barth syndrome (BTHS), an X-linked human disease (PMID: 16973164). BTHS patients seem to lack acyl specificity and consequently, many potential cardiolipin species can exist (PMID: 16226238).

## Reactions
1. NADH + Dihydroxyacetone phosphate + Hydrogen Ion => NAD + Glycerol 3-phosphate; catalyst: Glycerol-3-phosphate dehydrogenase [NAD(+)], cytoplasmic (GPD1)
2. Anteisotridecanoyl-CoA + Glycerol 3-phosphate => Coenzyme A + LPA(a-13:0/0:0); catalyst: Glycerol-3-phosphate acyltransferase 1, mitochondrial (GPAM)
3. Anteisopentadecanoyl-CoA + LPA(a-13:0/0:0) => Coenzyme A + PA(a-13:0/a-15:0); catalyst: 1-acyl-sn-glycerol-3-phosphate acyltransferase epsilon (AGPAT5)
4. Cytidine triphosphate + PA(a-13:0/a-15:0) => CDP-DG(a-13:0/a-15:0) + Pyrophosphate; catalyst: Phosphatidate cytidylyltransferase 2 (CDS2); EC 2.7.7.41
5. CDP-DG(a-13:0/a-15:0) + Glycerol 3-phosphate => Cytidine monophosphate + PGP(a-13:0/a-15:0); catalyst: CDP-diacylglycerol--glycerol-3-phosphate 3-phosphatidyltransferase, mitochondrial (PGS1); EC 2.7.8.5
6. Water + PGP(a-13:0/a-15:0) => PG(a-13:0/a-15:0) + Phosphate; catalyst: Phosphatidylglycerophosphatase and protein-tyrosine phosphatase 1 (PTPMT1)
7. PG(a-13:0/a-15:0) + CDP-DG(i-21:0/i-17:0) => Cytidine monophosphate + CL(a-13:0/a-15:0/i-21:0/i-17:0); catalyst: Cardiolipin synthase (CRLS1)

## Linked pathways
Glycolysis via Dihydroxyacetone phosphate

## Proteins
Phosphatidate cytidylyltransferase 2 (CDS2, O95674); Cardiolipin synthase (CRLS1, Q9UJA2); CDP-diacylglycerol--glycerol-3-phosphate 3-phosphatidyltransferase, mitochondrial (PGS1, Q32NB8); Glycerol-3-phosphate acyltransferase 1, mitochondrial (GPAM, Q9HCL2); Glycerol-3-phosphate dehydrogenase [NAD(+)], cytoplasmic (GPD1, P21695); Phosphatidylglycerophosphatase and protein-tyrosine phosphatase 1 (PTPMT1, Q8WUK0); 1-acyl-sn-glycerol-3-phosphate acyltransferase epsilon (AGPAT5, Q9NUQ2)

## Metabolites
Anteisopentadecanoyl-CoA; Anteisotridecanoyl-CoA; CDP-DG(a-13:0/a-15:0); CDP-DG(i-21:0/i-17:0); CL(a-13:0/a-15:0/i-21:0/i-17:0); Coenzyme A; Cytidine monophosphate; Cytidine triphosphate; Dihydroxyacetone phosphate; Glycerol 3-phosphate; Hydrogen Ion; LPA(a-13:0/0:0); NAD; NADH; PA(a-13:0/a-15:0); PG(a-13:0/a-15:0); PGP(a-13:0/a-15:0); Phosphate; Pyrophosphate; Water

## References
PMID 16678169, PMID 21173190, PMID 22409430, PMID 18238778, PMID 16460752, PMID 24549054, PMID 7772607, PMID 14702039, PMID 17974005